One subsystem of Path2Models BMID000000140225, a genome-scale metabolic model of Xanthomonas axonopodis pv. citrumelo F1: 3 reactions and 4 genes.
The model assigns no subsystems; reactions are grouped by the KEGG pathway of their KEGG reaction, so a group may be only a fragment of its pathway. Arrows are two-way because the pipeline did not curate directions.

1. ATP:D-glucose 6-phosphotransferase, EC 2.7.1.1, 2.7.1.2
   H(+) + beta-D-glucose 6-phosphate(2-) + ADP <-> ATP + D-glucopyranose  (intracellular)
   Genes: XACM_2177 or XACM_2990 or XACM_3040

2. FMNH2:NADP+ oxidoreductase, EC 1.5.1.-, 1.5.1.29, 1.5.1.38, 1.5.1.39
   2 H(+) + flavin mononucleotide + NADPH <-> FMNH2 + NADP(+)  (intracellular)
   Genes: XACM_0320

3. FMNH2:NAD+ oxidoreductase, EC 1.5.1.-, 1.5.1.29, 1.5.1.39, 1.5.1.41, 1.5.1.42
   2 H(+) + NADH(2-) + flavin mononucleotide <-> FMNH2 + NAD(+)  (intracellular)
   Genes: XACM_0320

Subsystem: Butirosin and neomycin biosynthesis